# Phosphatidylcholine Biosynthesis PC(16:0/18:4(6Z,9Z,12Z,15Z)) (SMP0086823, PW087842)

Organism: Rattus norvegicus
Category: Metabolite Pathway / Metabolic

## Summary
Phosphatidylcholines (PC) are a class of phospholipids that incorporate a phosphocholine headgroup into a diacylglycerol backbone. They are the most abundant phospholipid in eukaryotic cell membranes and has both structural and signalling roles. In eukaryotes, there exist two phosphatidylcholine biosynthesis pathways: the Kennedy pathway and the methylation pathway. The Kennedy pathway begins with the direct phosphorylation of free choline into phosphocholine followed by conversion into CDP-choline and subsequently phosphatidylcholine. It is the major synthesis route in animals. The methylation pathway involves the 3 successive methylations of phosphatidylethanolamine to form phosphatidylcholine. The first reaction of the Kennedy pathway involves the cytosol-localized enzyme choline/ethanolamine kinase catalyzing the conversion of choline into phosphocholine. Second, choline-phosphate cytidylyltransferase, localized to the endoplasmic reticulum membrane, catalyzes the conversion of phosphocholine to CDP-choline. Last, choline/ethanolaminephosphotransferase catalyzes phosphatidylcholine biosynthesis from CDP-choline. It requires either magnesium or manganese ions as cofactors. A parallel Kennedy pathway forms phosphatidylethanolamine from ethanolamine - the only difference being a different enzyme, ethanolamine-phosphate cytidylyltransferase, catalyzing the second step. Phosphatidylethanolamine is also synthesized from phosphatidylserine in the mitochondrial membrane by phosphatidylserine decarboxylase. Phosphatidylethanolamine funnels into the methylation pathway in which phosphatidylethanolamine N-methyltransferase (PEMT) then catalyzes three sequential N-methylation steps to convert phosphatidylethanolamine to phosphatidylcholine. PEMT uses S-adenosyl-L-methionine as a methyl donor.

## Reactions
1. PS(16:0/18:4(6Z,9Z,12Z,15Z)) => Carbon dioxide + PE(16:0/18:4(6Z,9Z,12Z,15Z)); catalyst: Phosphatidylserine decarboxylase proenzyme, mitochondrial (Pisd)
2. Transport: PE(16:0/18:4(6Z,9Z,12Z,15Z)) [Endoplasmic Reticulum Membrane] => PE(16:0/18:4(6Z,9Z,12Z,15Z)) [Mitochondrial membrane]
3. Transport: PE(16:0/18:4(6Z,9Z,12Z,15Z)) [Mitochondrial Inner Membrane] => PE(16:0/18:4(6Z,9Z,12Z,15Z)) [Mitochondrial membrane]
4. PE(16:0/18:4(6Z,9Z,12Z,15Z)) + S-Adenosylmethionine => S-Adenosylhomocysteine + PE-NMe(16:0/18:4(6Z,9Z,12Z,15Z)); catalyst: Phosphatidylethanolamine N-methyltransferase (Pemt)
5. PE-NMe(16:0/18:4(6Z,9Z,12Z,15Z)) + S-Adenosylmethionine => S-Adenosylhomocysteine + PE-NMe2(16:0/18:4(6Z,9Z,12Z,15Z)); catalyst: Phosphatidylethanolamine N-methyltransferase (Pemt); EC 2.1.1.71
6. PE-NMe2(16:0/18:4(6Z,9Z,12Z,15Z)) + S-Adenosylmethionine => PC(16:0/18:4(6Z,9Z,12Z,15Z)) + S-Adenosylhomocysteine; catalyst: Phosphatidylethanolamine N-methyltransferase (Pemt); EC 2.1.1.71
7. Transport: PC(16:0/18:4(6Z,9Z,12Z,15Z)) [Endoplasmic Reticulum Membrane] => PC(16:0/18:4(6Z,9Z,12Z,15Z)) [Mitochondrial membrane]
8. Ethanolamine + Adenosine triphosphate => Adenosine diphosphate + Hydrogen Ion + O-Phosphoethanolamine; catalyst: Choline/ethanolamine kinase (Chka); EC 2.7.1.82
9. Cytidine triphosphate + O-Phosphoethanolamine => CDP-Ethanolamine + Pyrophosphate; catalyst: Ethanolamine-phosphate cytidylyltransferase (Pcyt2); EC 2.7.7.14
10. DG(16:0/18:4(6Z,9Z,12Z,15Z)/0:0) + CDP-Ethanolamine => Cytidine monophosphate + PE(16:0/18:4(6Z,9Z,12Z,15Z)); catalyst: Cholinephosphotransferase 1 (Chpt1)
11. Choline + Adenosine triphosphate => Adenosine diphosphate + Phosphorylcholine; catalyst: Choline/ethanolamine kinase (Chka)
12. Cytidine triphosphate + Phosphorylcholine => CDP-Choline + Pyrophosphate; catalyst: Choline-phosphate cytidylyltransferase (Pcyt1a); EC 2.7.7.15
13. DG(16:0/18:4(6Z,9Z,12Z,15Z)/0:0) + CDP-Choline => Cytidine monophosphate + PC(16:0/18:4(6Z,9Z,12Z,15Z)) + Hydrogen Ion; catalyst: Cholinephosphotransferase 1 (Chpt1)

## Proteins
Phosphatidylethanolamine N-methyltransferase (Pemt, Q08388); Phosphatidylserine decarboxylase proenzyme, mitochondrial (Pisd, D3ZAW2); Choline-phosphate cytidylyltransferase A (Pcyt1a, P19836); Ethanolamine-phosphate cytidylyltransferase (Pcyt2, O88637); Choline kinase alpha (Chka, Q01134); Cholinephosphotransferase 1 (Chpt1, Q66H21)

## Metabolites
Adenosine diphosphate; Adenosine triphosphate; CDP-Choline; CDP-Ethanolamine; Carbon dioxide; Choline; Cytidine monophosphate; Cytidine triphosphate; DG(16:0/18:4(6Z,9Z,12Z,15Z)/0:0); Ethanolamine; Hydrogen Ion; O-Phosphoethanolamine; PC(16:0/18:4(6Z,9Z,12Z,15Z)); PE(16:0/18:4(6Z,9Z,12Z,15Z)); PE-NMe(16:0/18:4(6Z,9Z,12Z,15Z)); PE-NMe2(16:0/18:4(6Z,9Z,12Z,15Z)); PS(16:0/18:4(6Z,9Z,12Z,15Z)); Phosphorylcholine; Pyrophosphate; S-Adenosylhomocysteine; S-Adenosylmethionine

## References
PMID 10493918, PMID 15489334, PMID 22673903, PMID 2166941, PMID 8381041